Tyrosine, Tryptophan, and Phenylalanine Metabolism in Enterococcus hirae ATCC 9790
Subsystem of EMBL GEMs Enterococcus hirae ATCC 9790, a genome-scale metabolic model of Enterococcus hirae ATCC 9790. It holds 16 reactions and 10 genes.
The model file names no subsystems; reactions are grouped by the subsystem or pathway that their identifiers have in BiGG, VMH, KEGG or MetaCyc, so a group may be only a fragment of its pathway.

- D-Erythrose 4-phosphate + H2O + Phosphoenolpyruvate => 2-Dehydro-3-deoxy-D-arabino-heptonate 7-phosphate + Phosphate in the cytosol. 3-deoxy-D-arabino-heptulosonate 7-phosphate synthetase (EC 2.5.1.54), encoded by aroF [WP_010738525_1].
- 2-Dehydro-3-deoxy-D-arabino-heptonate 7-phosphate => 3-Dehydroquinate + Phosphate in the cytosol. 3-dehydroquinate synthase (EC 4.2.3.4), encoded by I6I80_RS11860 [WP_010738520_1] or WP_010738524.1.
- 3-Dehydroquinate => 3-Dehydroshikimate + H2O in the cytosol. 3-dehydroquinate dehydratase, irreversible (EC 4.2.1.10), encoded by aroD [WP_010737845_1].
- 3-Dehydroshikimate + H+ + Nicotinamide adenine dinucleotide phosphate - reduced <=> Nicotinamide adenine dinucleotide phosphate + Shikimate in the cytosol. Shikimate dehydrogenase (EC 1.1.1.282), encoded by I6I80_RS03555 [WP_010737554_1].
- ATP + Shikimate => ADP + H+ + Shikimate 5-phosphate in the cytosol. Shikimate kinase (EC 2.7.1.71), encoded by I6I80_RS11860 [WP_010738520_1].
- Phosphoenolpyruvate + Shikimate 5-phosphate <=> 5-O-(1-Carboxyvinyl)-3-phosphoshikimate + Phosphate in the cytosol. 3-phosphoshikimate 1-carboxyvinyltransferase (EC 2.5.1.19), encoded by aroA [WP_010738521_1].
- 5-O-(1-Carboxyvinyl)-3-phosphoshikimate => Chorismate + Phosphate in the cytosol. Chorismate synthase (EC 4.2.3.5), encoded by aroC [WP_010720178_1].
- Chorismate => Prephenate in the cytosol. Chorismate mutase (EC 5.4.99.5), no gene assigned.
- Nicotinamide adenine dinucleotide + Prephenate => 3-(4-Hydroxyphenyl)pyruvate + CO2 + Nicotinamide adenine dinucleotide - reduced in the cytosol. Prephenate dehydrogenase (EC 1.3.1.12), no gene assigned.
- 2-Oxoglutarate + L-Tyrosine <=> 3-(4-Hydroxyphenyl)pyruvate + L-Glutamate in the cytosol. Tyrosine transaminase (EC 2.6.1.1, 2.6.1.5, 2.6.1.57), encoded by I6I80_RS07845 [WP_010737144_1].
- 2-Oxoglutarate + L-Phenylalanine <=> L-Glutamate + Phenylpyruvate in the cytosol. Phenylalanine transaminase (EC 2.6.1.9), encoded by I6I80_RS07845 [WP_010737144_1] or I6I80_RS02775 [WP_010737447_1].
- Coenzyme A + Phenylpyruvate + Ferredoxin (oxidized form 4:2) <=> CO2 + H+ + Phenylacetyl-CoA + Ferredoxin (reduced form 4:2) in the cytosol. Indolepyruvate ferredoxin oxidoreductase (phenylpyvurate), no gene assigned.
- H+ + Prephenate => CO2 + H2O + Phenylpyruvate in the cytosol. Prephenate dehydratase (EC 4.2.1.91), encoded by pheA [WP_010738519_1].
- Nicotinamide adenine dinucleotide + Quinate <=> 3-Dehydroquinate + 2 H+ + Nicotinamide adenine dinucleotide - reduced in the cytosol. Quinate dehydrogenase (EC 1.1.1.282), encoded by I6I80_RS03555 [WP_010737554_1].
- H+ + Indolepyruvate <=> CO2 + Indole 3 acetaldehyde in the cytosol. Indole 3 pyruvate decarboxylase (EC 4.1.1.74), no gene assigned.
- H2O + L-Tryptophan <=> Indole + Ammonium + Pyruvate in the cytosol. Tryptophanase (L-tryptophan) (EC 4.1.99.1), no gene assigned.